Fructose and mannose metabolism in Saccharomyces cerevisiae S288C
Subsystem of Model Exported from COBRA Toolbox (hongzhonglu/yeast_GEM_multi_omics_analysis), a genome-scale metabolic model of Saccharomyces cerevisiae S288C. It holds 8 reactions and 9 genes.

reaction | equation | compartment | EC | gene rule | PMID
mannose-1-phosphate guanylyltransferase | D-mannose 1-phosphate + GTP + H+ => diphosphate + GDP-alpha-D-mannose | cytoplasm | - | PSA1 [YDL055C] | -
phosphomannomutase | D-mannose 1-phosphate <=> D-mannose 6-phosphate | cytoplasm | - | SEC53 [YFL045C] | -
mannose-6-phosphate isomerase | D-mannose 6-phosphate <=> D-fructose 6-phosphate | cytoplasm | - | PMI40 [YER003C] | -
6-phosphofructo-2-kinase | ATP + D-fructose 6-phosphate => ADP + beta-D-fructose 2,6-bisphosphate + H+ | cytoplasm | - | PFK26 [YIL107C] or PFK27 [YOL136C] | -
fructose-2,6-bisphosphate 2-phosphatase | beta-D-fructose 2,6-bisphosphate + H2O => D-fructose 6-phosphate + phosphate | cytoplasm | - | YLR345W or FBP26 [YJL155C] | -
fructose-1-phosphate kinase | ATP + D-fructose 1-phosphate => ADP + D-fructose 1,6-bisphosphate + H+ | cytoplasm | - | - | -
ATP:D-fructose-6-phosphate 2-phosphotransferase | ATP + beta-D-Fructose 6-phosphate => ADP + beta-D-fructose 2,6-bisphosphate + H+ | cytoplasm | - | YLR345W | -
D-glyceraldehyde kinase | ATP + D-glyceraldehyde => ADP + glyceraldehyde 3-phosphate + H+ | cytoplasm | - | DAK1 [YML070W] or DAK2 [YFL053W] | -

Genes: PFK26, PFK27, YLR345W, FBP26, PSA1, PMI40, SEC53, DAK1, DAK2